EMBL GEMs Clostridium aerotolerans DSM 5434: Aromatic Compound degradation
Organism: Clostridium aerotolerans DSM 5434
6 reactions and 2 genes.
The model file names no subsystems; reactions are grouped by the subsystem or pathway that their identifiers have in BiGG, VMH, KEGG or MetaCyc, so a group may be only a fragment of its pathway.

1. Benzoylsuccinyl-CoA thiolase (BSCT)
   CoA + 4 H+ + O-Succinylbenzoyl-CoA <-> Succinyl-CoA + Benzoyl-CoA  (cytosol)

2. Succinyl:benzoate CoA transferase (SUCBZT1)
   4 H+ + Succinyl-CoA + Benzoate <-> Succinate + Benzoyl-CoA  (cytosol)
   Genes: WP_026891634.1

3. Succinyl:4-hydroxybenzoate CoA transferase (SUCBZT2)
   4-Hydroxybenzoate + Succinyl-CoA <-> Succinate + 4 hydroxybenoyl CoA  (cytosol)
   Genes: WP_026891634.1

4. Benzaldehyde dehydrogenase (BZDH), EC 1.2.1.29
   H2O + NAD+ + Benzaldehyde -> 2 H+ + NADH + Benzoate  (cytosol)
   Genes: WP_026890058.1

5. VNDH 2 (VNDH_2), EC 1.2.1.64
   H2O + NAD+ + 4-Hydroxybenzaldehyde -> 4-Hydroxybenzoate + 2 H+ + NADH  (cytosol)
   Genes: WP_026890058.1

6. 4-hydroxybenzoate--coenzyme A ligase (BCOALIG2), EC 6.2.1.27
   4-Hydroxybenzoate + ATP + CoA -> AMP + Diphosphate + 4 hydroxybenoyl CoA  (cytosol)

Genes: WP_026890058.1, WP_026891634.1